Pathway: Protein export - Riemerella anatipestifer RA-CH-1
KEGG pathway rag03060
Organism: Riemerella anatipestifer RA-CH-1 (Prokaryotes > Bacteria > Bacteroidota > Riemerella)
Projected from a reference pathway through KEGG orthologs, so not all of it need apply to this organism.
Class: Genetic Information Processing > Folding, sorting and degradation

Genes:
* B739_0986: Preprotein translocase subunit SecY [K03076]
* B739_1883: hypothetical protein [K03075]
* B739_1724: Preprotein translocase subunit SecD [K12257]
* B739_0443: Preprotein translocase subunit YajC [K03210]
* B739_1102: hypothetical protein [K03217]
* B739_0543: Preprotein translocase subunit SecA (ATPase, RNA helicase) [K03070; EC 7.4.2.8]
* B739_1811: Signal recognition particle GTPase [K03106; EC 3.6.5.4]
* B739_0664: Signal recognition particle GTPase [K03110]
* B739_0420: Sec-independent protein secretion pathway component [K03116]
* B739_0421: hypothetical protein [K03116]
* B739_2023: hypothetical protein [K03118]
* B739_1953: Signal peptidase I [K03100; EC 3.4.21.89]
* B739_0762: hypothetical protein [K03101; EC 3.4.23.36]
